genome1 (anttonalberdi/metadeep): O-antigen building blocks biosynthesis (E. coli)
Organism: an organism or community that the file does not name
4 reactions and 4 genes.
The model file names no subsystems; reactions are grouped by the subsystem or pathway that their identifiers have in BiGG, VMH, KEGG or MetaCyc, so a group may be only a fragment of its pathway.

1. L-glutamine—D-fructose-6-phosphate aminotransferase
   L-glutamine + β-D-fructofuranose 6-phosphate ⇌ L-glutamate + D-glucosamine 6-phosphate  (cytosol)
   Genes: NODE_5145_length_7160_cov_5.177481_1

2. phosphoglucosamine mutase
   D-glucosamine 6-phosphate ⇌ α-D-glucosamine 1-phosphate  (cytosol)
   Genes: NODE_12193_length_3637_cov_5.526521_3

3. glucosamine-1-phosphate acetyltransferase
   acetyl-CoA + α-D-glucosamine 1-phosphate → N-acetyl-α-D-glucosamine 1-phosphate + CoA + H+  (cytosol)
   Genes: (NODE_1889_length_14861_cov_6.064839_9) or (NODE_5580_length_6751_cov_5.544952_6)

4. N-acetylglucosamine-1-phosphate uridyltransferase
   UTP + N-acetyl-α-D-glucosamine 1-phosphate + H+ → UDP-N-acetyl-α-D-glucosamine + diphosphate  (cytosol)
   Genes: (NODE_1889_length_14861_cov_6.064839_9) or (NODE_5580_length_6751_cov_5.544952_6)